One subsystem of 1958780.3 (emmamglass/ProbioticsAndWomensHealth), a genome-scale metabolic model of Clostridium merdae: 4 reactions and 3 genes.
The model file names no subsystems; reactions are grouped by the subsystem or pathway that their identifiers have in BiGG, VMH, KEGG or MetaCyc, so a group may be only a fragment of its pathway.
The model names genes by KEGG entries, such as csq:CSCA_4448. These are probably homologs, not this organism's own genes.

1. 4-Methylbenzyl alcohol:NAD+ oxidoreductase, EC 1.1.1.90
   4-Tolylcarbinol + NAD <=> p-Tolualdehyde + NADH + H+  (cytosol)
   Genes: csq:CSCA_4448

2. rxn03650, EC 1.1.1.90
   2-Methylbenzyl alcohol + NAD <=> o-Tolualdehyde + NADH + H+  (cytosol)
   Genes: csq:CSCA_4448

3. Benzyl alcohol dehydrogenase, EC 1.1.1.90
   3-methylbenzylalcohol + NAD <=> m-Tolualdehyde + NADH + H+  (cytosol)
   Genes: csq:CSCA_4448

4. Propanal:Nad+ Oxidoreductase (Coa-Acylating), EC 1.2.1.-, 1.2.1.87
   Propanal + NAD + CoA <=> NADH + H+ + Propionyl-CoA  (cytosol)
   Genes: cdy:F3K33_20745 or cbe:Cbei_4045

Subsystem: Xylene degradation